Gut microbiome atlas model msp_0110: Fatty Acid Degradation
Organism: Bilophila wadsworthia (metagenomic species pangenome msp_0110)
6 reactions.
The model file names no subsystems; reactions are grouped by the subsystem or pathway that their identifiers have in BiGG, VMH, KEGG or MetaCyc, so a group may be only a fragment of its pathway.

- CoA + Acetoacetyl-CoA -> 2 Acetyl-CoA in the cytosol. Acetyl-CoA:acetyl-CoA C-acetyltransferase (EC 2.3.1.16, 2.3.1.9), no gene assigned.
- (S)-3-Hydroxybutyryl-CoA <-> H2O + Crotonyl-CoA in the cytosol. (S)-3-Hydroxybutanoyl-CoA hydro-lyase (EC 4.2.1.17), no gene assigned.
- Crotonyl-CoA + FADH2 -> FAD + Butyryl-CoA in the cytosol. Butanoyl-CoA:oxygen 2-oxidoreductase (EC 1.3.3.6, 1.3.99.2, 1.3.99.3, 1.3.99.-), no gene assigned.
- FADH2 + (2E)-Hexenoyl-CoA -> FAD + Hexanoyl-CoA in the cytosol. Hexanoyl-CoA:(acceptor) 2,3-oxidoreductase (EC 1.3.3.6, 1.3.99.2, 1.3.99.3, 1.3.99.13, 1.3.99.-), no gene assigned.
- NADH + H+ + RCHO -> NAD + 1-Alcohol in the cytosol. primary_alcohol:NAD+ oxidoreductase (EC 1.1.1.1, 1.1.1.71), no gene assigned.
- NAD + Reduced rubredoxin <-> NADH + H+ + Oxidized rubredoxin in the cytosol. Rubredoxin:NAD+ oxidoreductase (EC 1.18.1.1, 1.18.1.4), no gene assigned.